L-cysteine biosynthesis IX (Trichomonas vaginalis) in Turicimonas muris
Subsystem of YL45 (AGStecher/OMM12-Resource), a genome-scale metabolic model of Turicimonas muris. It holds 3 reactions and 2 genes.

1. O3-acetyl-L-serine:hydrogen-sulfide 2-amino-2-carboxyethyltransferase, EC 2.5.1.47
   O-Acetyl-L-serine + H2S -> Acetate + L-Cysteine  (cytosol)
   Genes: QQQ96806_1

2. 3-Phosphoserine:2-oxoglutarate aminotransferase, EC 2.6.1.52
   2-Oxoglutarate + phosphoserine <-> L-Glutamate + 3-Phosphonooxypyruvate  (cytosol)
   Genes: QQQ96388_1

3. O-Phospho-4-hydroxy-L-threonine:2-oxoglutarate aminotransferase, EC 2.6.1.52
   2-Oxoglutarate + 4-(Phosphonooxy)-threonine <-> L-Glutamate + 2-Oxo-3-hydroxy-4-phosphobutanoate  (cytosol)
   Genes: QQQ96388_1